Fatty Acid Degradation in Limosilactobacillus fermentum
Subsystem of Lactobacillus fermentum strain 39 (Tjmoutinho/Lactobacillus), a genome-scale metabolic model of Limosilactobacillus fermentum. It holds 3 reactions and 7 genes.
The model file names no subsystems; reactions are grouped by the subsystem or pathway that their identifiers have in BiGG, VMH, KEGG or MetaCyc, so a group may be only a fragment of its pathway.

1. (S)-3-Hydroxybutanoyl-CoA:NAD+ oxidoreductase, EC 1.1.1.211, 1.1.1.35
   NAD + (S)-3-Hydroxybutyryl-CoA ⇌ NADH + H+ + Acetoacetyl-CoA  (cytosol)
   Genes: 1613__SBML_DOT-SBML_DOT__peg_._235 or 1613__SBML_DOT-SBML_DOT__peg_._235

2. Acetyl-CoA:acetyl-CoA C-acetyltransferase, EC 2.3.1.9
   2 Acetyl-CoA ⇌ CoA + Acetoacetyl-CoA  (cytosol)
   Genes: 1613__SBML_DOT-SBML_DOT__peg_._994 or 1613__SBML_DOT-SBML_DOT__peg_._994

3. primary_alcohol:NAD+ oxidoreductase, EC 1.1.1.1, 1.1.1.71
   NAD + 1-Alcohol ⇌ NADH + H+ + RCHO  (cytosol)
   Genes: 1613__SBML_DOT-SBML_DOT__peg_._1460 or 1613__SBML_DOT-SBML_DOT__peg_._174 or 1613__SBML_DOT-SBML_DOT__peg_._1791 or 1613__SBML_DOT-SBML_DOT__peg_._861 or 1613__SBML_DOT-SBML_DOT__peg_._896

Genes: 1613__SBML_DOT-SBML_DOT__peg_._235, 1613__SBML_DOT-SBML_DOT__peg_._994, 1613__SBML_DOT-SBML_DOT__peg_._1460, 1613__SBML_DOT-SBML_DOT__peg_._174, 1613__SBML_DOT-SBML_DOT__peg_._1791, 1613__SBML_DOT-SBML_DOT__peg_._861, 1613__SBML_DOT-SBML_DOT__peg_._896